Cholesterol metabolism in Escherichia coli O157 H7 str FRIK2000
Subsystem of AGORA2 Escherichia coli O157 H7 str FRIK2000, a genome-scale metabolic model of Escherichia coli O157 H7 str FRIK2000, version 2.01. It holds 4 reactions and 3 genes.

1. Dimethylallyltranstransferase, EC 2.5.1.1
   Dimethylallyl diphosphate + Isopentenyl diphosphate => Geranyl diphosphate + Diphosphate  (cytosol)
   Genes: unknown genes and MBRIFRIK2000_RS0126855 and MBRIFRIK2000_RS0104755

2. Geranyltranstransferase, EC 2.5.1.10
   Geranyl diphosphate + Isopentenyl diphosphate => Farnesyl diphosphate + Diphosphate  (cytosol)
   Genes: unknown gene and MBRIFRIK2000_RS0126855 and MBRIFRIK2000_RS0104755 and unknown gene

3. Farnesyltranstransferase, EC 2.5.1.29
   Farnesyl diphosphate + Isopentenyl diphosphate => 2-trans,6-trans,10-trans-geranylgeranyl diphosphate(3-) + Diphosphate  (cytosol)
   Genes: MBRIFRIK2000_RS0126855

4. Farnesyltranstransferase (Trans, Trans, Cis-Geranylgeranyl Diphosphate-Generating), EC 2.5.1.-
   Farnesyl diphosphate + Isopentenyl diphosphate => Diphosphate + trans,trans,cis-Geranylgeranyl diphosphate  (cytosol)
   Genes: MBRIFRIK2000_RS0120410

Genes: MBRIFRIK2000_RS0126855, MBRIFRIK2000_RS0104755, MBRIFRIK2000_RS0120410